AGORA2 Staphylococcus aureus subsp aureus VRS7: genome-scale metabolic model of Staphylococcus aureus subsp aureus VRS7 (version 2.01)
AGORA2 reconstructs the metabolism of human-associated microbes: drafts from KBase/ModelSEED refined with the DEMETER pipeline (Heinken et al. 2023, PMID 36658342).

The model has 1392 reactions, 1159 metabolites and 835 genes. Metabolites by compartment: cytosol 999, extracellular space 160.

Subsystems (reactions, genes):
- Transport, extracellular: 184, 147
- Exchange/demand reaction: 177, 115
- Glycerophospholipid metabolism: 160, 22
- Fatty acid synthesis: 124, 11
- Cell wall biosynthesis: 74, 33
- Nucleotide interconversion: 67, 31
- Valine, leucine, and isoleucine metabolism: 33, 26
- Glycolysis/gluconeogenesis: 33, 33
- Ubiquinone and other terpenoid-quinone biosynthesis: 24, 11
- Arginine and proline metabolism: 24, 25
- Folate metabolism: 24, 20
- Pyrimidine synthesis: 23, 14
- Pyruvate metabolism: 22, 27
- Glycine, serine, alanine, and threonine metabolism: 22, 23
- Citric acid cycle: 21, 21
- Pentose phosphate pathway: 20, 19
- Methionine and cysteine metabolism: 19, 20
- Peptide metabolism: 18, 3
- Histidine metabolism: 17, 16
- Vitamin B2 metabolism: 14, 13
- Aminosugar metabolism: 13, 16
- Reactions with no subsystem: 13, 19
- Thiamine metabolism: 12, 9
- Vitamin B12 metabolism: 11, 3
- CoA synthesis: 11, 10
- Purine synthesis: 11, 12
- Phenylalanine metabolism: 11, 12
- Purine catabolism: 10, 9
- Heme synthesis: 10, 10
- Pyrimidine catabolism: 10, 4
- NAD metabolism: 10, 8
- Galactose metabolism: 9, 8
- Tryptophan metabolism: 9, 14
- Fatty acid oxidation: 9, 8
- Lysine metabolism: 8, 8
- Alanine and aspartate metabolism: 8, 9
- Terpenoid backbone biosynthesis: 8, 5
- Glutamate metabolism: 7, 8
- Glyoxylate and dicarboxylate metabolism: 7, 9
- Glutathione metabolism: 6, 4
- Urea cycle: 6, 7
- Cholesterol metabolism: 6, 5
- Fructose and mannose metabolism: 6, 6
- Propanoate metabolism: 5, 7
- Butanoate metabolism: 5, 5
- Squalene and cholesterol synthesis: 5, 5
- Starch and sucrose metabolism: 5, 3
- Unassigned: 5, 4
- Beta-alanine metabolism: 4, 3
- Drug metabolism: 4, 3
- Nucleotide salvage pathway: 4, 4
- Biotin metabolism: 4, 5
- Pentose and glucuronate interconversions: 3, 3
- Tetrahydrobiopterin metabolism: 3, 2
- Naphthalene degradation: 3, 1
- Inositol phosphate metabolism: 3, 1
- Tyrosine metabolism: 3, 5
- ROS detoxification: 3, 8
- Polycyclic aromatic hydrocarbon degradation: 2, 1
- Vitamin B6 metabolism: 2, 3
- Aminobenzoate degradation: 2, 2
- Methane metabolism: 2, 2
- Oxidative phosphorylation: 2, 5
- tRNA Charging: 2, 2
- Nitrogen metabolism: 2, 1
- Sulfur metabolism: 2, 4
- Benzoate degradation: 1, 1
- Miscellaneous: 1, 0
- Selenoamino acid metabolism: 1, 1
- Biosynthesis of siderophore group nonribosomal peptides: 1, 1
- Lipoate metabolism: 1, 2
- Others: 1, 1